A KEGG organism pathway
Organism: Paraburkholderia megapolitana (Prokaryotes > Bacteria > Betaproteobacteria > Paraburkholderia)
The steps and any description are KEGG's general ones. This genome's genes are matched to them by orthology.

Reaction sequence 1:
1) D-Fructose 6-phosphate => D-Glucosamine 6-phosphate. L-Glutamine + D-Fructose 6-phosphate <=> L-Glutamate + D-Glucosamine 6-phosphate (R00768, EC 2.6.1.16). Catalysed by glutamine---fructose-6-phosphate transaminase (isomerizing): glmS (FNZ07_03885), FNZ07_15390, glmS (FNZ07_32260).
2) D-Glucosamine 6-phosphate => alpha-D-Glucosamine 1-phosphate. alpha-D-Glucosamine 1-phosphate <=> D-Glucosamine 6-phosphate (R02060, EC 5.4.2.10). Catalysed by phosphoglucosamine mutase: glmM (FNZ07_27025).
3) alpha-D-Glucosamine 1-phosphate => N-Acetyl-alpha-D-glucosamine 1-phosphate. Acetyl-CoA + alpha-D-Glucosamine 1-phosphate <=> CoA + N-Acetyl-alpha-D-glucosamine 1-phosphate (R05332, EC 2.3.1.157). Catalysed by bifunctional UDP-N-acetylglucosamine pyrophosphorylase / glucosamine-1-phosphate N-acetyltransferase: glmU (FNZ07_32265).
4) N-Acetyl-alpha-D-glucosamine 1-phosphate => UDP-N-acetyl-alpha-D-glucosamine. UTP + N-Acetyl-alpha-D-glucosamine 1-phosphate <=> Diphosphate + UDP-N-acetyl-alpha-D-glucosamine (R00416, EC 2.7.7.23). Catalysed by bifunctional UDP-N-acetylglucosamine pyrophosphorylase / glucosamine-1-phosphate N-acetyltransferase: glmU.
5) UDP-N-acetyl-alpha-D-glucosamine => UDP-N-acetyl-3-(1-carboxyvinyl)-D-glucosamine. Phosphoenolpyruvate + UDP-N-acetyl-alpha-D-glucosamine <=> UDP-N-acetyl-3-(1-carboxyvinyl)-D-glucosamine + Orthophosphate (R00660, EC 2.5.1.7). Catalysed by UDP-N-acetylglucosamine 1-carboxyvinyltransferase: FNZ07_02460, murA (FNZ07_31415).
6) UDP-N-acetyl-3-(1-carboxyvinyl)-D-glucosamine => UDP-N-acetylmuramate. UDP-N-acetylmuramate + NAD+ <=> UDP-N-acetyl-3-(1-carboxyvinyl)-D-glucosamine + NADH + H+ (R03191, EC 1.3.1.98). Catalysed by UDP-N-acetylmuramate dehydrogenase: murB (FNZ07_29650). Alternatively: UDP-N-acetylmuramate + NADP+ <=> UDP-N-acetyl-3-(1-carboxyvinyl)-D-glucosamine + NADPH + H+ (R03192, EC 1.3.1.98). Catalysed by UDP-N-acetylmuramate dehydrogenase: murB.

Reaction sequence 2:
1) Sedoheptulose 7-phosphate <=> D-glycero-beta-D-manno-Heptose 7-phosphate (R05645, EC 5.3.1.28). Catalysed by D-sedoheptulose 7-phosphate isomerase: FNZ07_14345, FNZ07_18215.
2) D-glycero-beta-D-manno-Heptose 7-phosphate => D-glycero-beta-D-manno-Heptose 1,7-bisphosphate. ATP + D-glycero-beta-D-manno-Heptose 7-phosphate <=> ADP + D-glycero-beta-D-manno-Heptose 1,7-bisphosphate (R05646, EC 2.7.1.167). Catalysed by D-glycero-beta-D-manno-heptose-7-phosphate kinase: rfaE1 (FNZ07_27940).
3) D-glycero-beta-D-manno-Heptose 1,7-bisphosphate => D-glycero-beta-D-manno-Heptose 1-phosphate. D-glycero-beta-D-manno-Heptose 1,7-bisphosphate + H2O <=> D-glycero-beta-D-manno-Heptose 1-phosphate + Orthophosphate (R05647, EC 3.1.3.82). Catalysed by D-glycero-D-manno-heptose 1,7-bisphosphate phosphatase: FNZ07_18235, gmhB (FNZ07_30430).
4) D-glycero-beta-D-manno-Heptose 1-phosphate => ADP-D-glycero-beta-D-manno-heptose. ATP + D-glycero-beta-D-manno-Heptose 1-phosphate <=> Diphosphate + ADP-D-glycero-beta-D-manno-heptose (R05644, EC 2.7.7.70). Catalysed by D-glycero-beta-D-manno-heptose 1-phosphate adenylyltransferase: rfaE2 (FNZ07_15035).
5) ADP-D-glycero-beta-D-manno-heptose <=> ADP-L-glycero-beta-D-manno-heptose (R05176, EC 5.1.3.20). Catalysed by ADP-L-glycero-D-manno-heptose 6-epimerase: rfaD (FNZ07_27935).

Reaction sequence 3:
1) D-Ribulose 5-phosphate => D-Arabinose 5-phosphate. D-Arabinose 5-phosphate <=> D-Ribulose 5-phosphate (R01530, EC 5.3.1.13). Catalysed by arabinose-5-phosphate isomerase: FNZ07_15625.
2) D-Arabinose 5-phosphate => 3-Deoxy-D-manno-octulosonate 8-phosphate. 3-Deoxy-D-manno-octulosonate 8-phosphate + Orthophosphate <=> Phosphoenolpyruvate + D-Arabinose 5-phosphate + H2O (R03254, EC 2.5.1.55). Catalysed by 2-dehydro-3-deoxyphosphooctonate aldolase (KDO 8-P synthase): FNZ07_25270.
3) 3-Deoxy-D-manno-octulosonate 8-phosphate => 3-Deoxy-D-manno-octulosonate. 3-Deoxy-D-manno-octulosonate 8-phosphate + H2O <=> 3-Deoxy-D-manno-octulosonate + Orthophosphate (R03350, EC 3.1.3.45). Catalysed by 3-deoxy-D-manno-octulosonate 8-phosphate phosphatase (KDO 8-P phosphatase): FNZ07_15620.
4) 3-Deoxy-D-manno-octulosonate => CMP-3-deoxy-D-manno-octulosonate. CTP + 3-Deoxy-D-manno-octulosonate <=> Diphosphate + CMP-3-deoxy-D-manno-octulosonate (R03351, EC 2.7.7.38). Catalysed by 3-deoxy-manno-octulosonate cytidylyltransferase (CMP-KDO synthetase): kdsB (FNZ07_29610).

Reaction sequence 4:
1) alpha-D-Glucose => alpha-D-Glucose 6-phosphate. ATP + alpha-D-Glucose <=> ADP + alpha-D-Glucose 6-phosphate (R01786, EC 2.7.1.2). Catalysed by glucokinase: FNZ07_28655. Alternatively: Polyphosphate + alpha-D-Glucose <=> Polyphosphate + alpha-D-Glucose 6-phosphate (R02189, EC 2.7.1.63). Catalysed by polyphosphate glucokinase: FNZ07_05375.
2) alpha-D-Glucose 6-phosphate => D-Glucose 1-phosphate. D-Glucose 1-phosphate <=> alpha-D-Glucose 6-phosphate (R00959, EC 5.4.2.2). Catalysed by phosphomannomutase / phosphoglucomutase: FNZ07_18395.
3) D-Glucose 1-phosphate => UDP-glucose. UTP + D-Glucose 1-phosphate <=> Diphosphate + UDP-glucose (R00289, EC 2.7.7.9). Catalysed by UTP--glucose-1-phosphate uridylyltransferase: galU (FNZ07_22985), galU (FNZ07_26960).

Reaction sequence 5:
1) Sedoheptulose 7-phosphate <=> D-glycero-alpha-D-manno-Heptose 7-phosphate (R09769, EC 5.3.1.28). Catalysed by D-sedoheptulose 7-phosphate isomerase: FNZ07_14345, FNZ07_18215.
2) D-glycero-alpha-D-manno-Heptose 7-phosphate => D-glycero-alpha-D-manno-Heptose 1,7-bisphosphate. D-glycero-alpha-D-manno-Heptose 7-phosphate + ATP <=> D-glycero-alpha-D-manno-Heptose 1,7-bisphosphate + ADP (R09770, EC 2.7.1.168). Catalysed by D-glycero-alpha-D-manno-heptose-7-phosphate kinase: FNZ07_18185.
3) D-glycero-alpha-D-manno-Heptose 1,7-bisphosphate => D-glycero-alpha-D-manno-Heptose 1-phosphate. D-glycero-alpha-D-manno-Heptose 1,7-bisphosphate + H2O <=> D-glycero-alpha-D-manno-Heptose 1-phosphate + Orthophosphate (R09771, EC 3.1.3.83). Catalysed by D-glycero-D-manno-heptose 1,7-bisphosphate phosphatase: FNZ07_18235, gmhB.
4) D-glycero-alpha-D-manno-Heptose 1-phosphate => GDP-D-glycero-alpha-D-manno-heptose. D-glycero-alpha-D-manno-Heptose 1-phosphate + GTP <=> GDP-D-glycero-alpha-D-manno-heptose + Diphosphate (R09772, EC 2.7.7.71). Catalysed by D-glycero-alpha-D-manno-heptose 1-phosphate guanylyltransferase: FNZ07_18190.

Reaction sequence 6:
1) 1,6-Anhydro-N-acetyl-beta-muramate => N-Acetylmuramic acid 6-phosphate. ATP + 1,6-Anhydro-N-acetyl-beta-muramate + H2O <=> ADP + N-Acetylmuramic acid 6-phosphate (R12755, EC 2.7.1.170). Catalysed by anhydro-N-acetylmuramic acid kinase: FNZ07_16065.
2) N-Acetylmuramic acid 6-phosphate => N-Acetylmuramate. N-Acetylmuramic acid 6-phosphate + H2O <=> N-Acetylmuramate + Orthophosphate (R11785, EC 3.1.3.105). Catalysed by N-acetyl-D-muramate 6-phosphate phosphatase: gph (FNZ07_28020).
3) N-Acetylmuramate => N-Acetylmuramic acid alpha-1-phosphate. N-Acetylmuramate + ATP <=> N-Acetylmuramic acid alpha-1-phosphate + ADP (R11024, EC 2.7.1.221). Catalysed by N-acetylmuramate 1-kinase: FNZ07_30480.
4) N-Acetylmuramic acid alpha-1-phosphate => UDP-N-acetylmuramate. N-Acetylmuramic acid alpha-1-phosphate + UTP <=> UDP-N-acetylmuramate + Diphosphate (R11025, EC 2.7.7.99). Catalysed by N-acetyl-alpha-D-muramate 1-phosphate uridylyltransferase: FNZ07_30485.

Reaction sequence 7:
1) D-Fructose 6-phosphate <=> D-Mannose 6-phosphate. D-Mannose 6-phosphate <=> D-Fructose 6-phosphate (R00772, EC 5.3.1.8). Catalysed by mannose-1-phosphate guanylyltransferase / mannose-6-phosphate isomerase: FNZ07_21820, FNZ07_22890.
2) D-Mannose 6-phosphate <=> D-Mannose 1-phosphate (R01818, EC 5.4.2.8). Catalysed by phosphomannomutase / phosphoglucomutase: FNZ07_18395.
3) D-Mannose 1-phosphate => GDP-mannose. GTP + D-Mannose 1-phosphate <=> Diphosphate + GDP-mannose (R00885, EC 2.7.7.13). Catalysed by mannose-1-phosphate guanylyltransferase / mannose-6-phosphate isomerase: FNZ07_21820, FNZ07_22890.

Reaction sequence 8:
1) GDP-mannose => GDP-4-dehydro-6-deoxy-D-mannose. GDP-mannose <=> GDP-4-dehydro-6-deoxy-D-mannose + H2O (R00888, EC 4.2.1.47). Catalysed by GDPmannose 4,6-dehydratase: gmd (FNZ07_22950).
2) GDP-4-dehydro-6-deoxy-D-mannose => GDP-6-deoxy-D-talose. GDP-6-deoxy-D-talose + NAD+ <=> GDP-4-dehydro-6-deoxy-D-mannose + NADH + H+ (R03396, EC 1.1.1.135). Catalysed by GDP-6-deoxy-D-talose 4-dehydrogenase: FNZ07_18110. Alternatively: GDP-6-deoxy-D-talose + NADP+ <=> GDP-4-dehydro-6-deoxy-D-mannose + NADPH + H+ (R03398, EC 1.1.1.135). Catalysed by GDP-6-deoxy-D-talose 4-dehydrogenase: FNZ07_18110.

Reaction sequence 9:
1) UDP-N-acetyl-alpha-D-glucosamine <=> UDP-N-acetyl-D-mannosamine (R00420, EC 5.1.3.14). Catalysed by UDP-N-acetylglucosamine 2-epimerase (non-hydrolysing): FNZ07_07920, FNZ07_12625.
2) UDP-N-acetyl-D-mannosamine => UDP-N-acetyl-D-mannosaminouronate. UDP-N-acetyl-D-mannosamine + 2 NAD+ + H2O <=> UDP-N-acetyl-D-mannosaminouronate + 2 NADH + 2 H+ (R03317, EC 1.1.1.336). Catalysed by UDP-N-acetyl-D-mannosaminuronic acid dehydrogenase: wecC (FNZ07_12620).

Reaction sequence 10 (genes listed for only part of it):
1) D-Glucose 1-phosphate => CDP-glucose. CTP + D-Glucose 1-phosphate <=> Diphosphate + CDP-glucose (R00956, EC 2.7.7.33). Catalysed by glucose-1-phosphate cytidylyltransferase: rfbF (FNZ07_18210).
2) CDP-glucose => CDP-4-dehydro-6-deoxy-D-glucose. CDP-glucose <=> CDP-4-dehydro-6-deoxy-D-glucose + H2O (R02426, EC 4.2.1.45). Catalysed by CDP-glucose 4,6-dehydratase: rfbG (FNZ07_18205).
3) CDP-4-dehydro-6-deoxy-D-glucose => CDP-4-dehydro-3,6-dideoxy-D-glucose. CDP-4-dehydro-3,6-dideoxy-D-glucose + NAD+ + H2O <=> CDP-4-dehydro-6-deoxy-D-glucose + NADH + H+ (R03391, EC 1.17.1.1). Catalysed by CDP-4-dehydro-6-deoxyglucose reductase, E3: FNZ07_29260; CDP-4-dehydro-6-deoxyglucose reductase, E1: rfbH (FNZ07_18200). Alternatively: CDP-4-dehydro-3,6-dideoxy-D-glucose + NADP+ + H2O <=> CDP-4-dehydro-6-deoxy-D-glucose + NADPH + H+ (R03392, EC 1.17.1.1). Catalysed by CDP-4-dehydro-6-deoxyglucose reductase, E3: FNZ07_29260; CDP-4-dehydro-6-deoxyglucose reductase, E1: rfbH.
4) CDP-4-dehydro-3,6-dideoxy-D-glucose => CDP-3,6-dideoxy-D-glucose. Reaction R04265. No gene is listed for this step.
5) CDP-3,6-dideoxy-D-glucose => CDP-3,6-dideoxy-D-mannose. Reaction R04266. No gene is listed for this step.

Reaction sequence 11 (genes listed for only part of it):
1) D-Glucose 1-phosphate => dTDP-glucose. dTTP + D-Glucose 1-phosphate <=> Diphosphate + dTDP-glucose (R02328, EC 2.7.7.24). Catalysed by glucose-1-phosphate thymidylyltransferase: rfbA (FNZ07_18125).
2) dTDP-glucose => dTDP-4-oxo-6-deoxy-D-glucose. dTDP-glucose <=> dTDP-4-oxo-6-deoxy-D-glucose + H2O (R06513, EC 4.2.1.46). Catalysed by dTDP-glucose 4,6-dehydratase: rfbB (FNZ07_18120), FNZ07_18195.
3) dTDP-4-oxo-6-deoxy-D-glucose <=> dTDP-4-dehydro-beta-L-rhamnose (R06514, EC 5.1.3.13). Catalysed by dTDP-4-dehydrorhamnose 3,5-epimerase: rfbC (FNZ07_18130).
4) dTDP-4-dehydro-beta-L-rhamnose => dTDP-L-rhamnose. Reaction R02777. No gene is listed for this step.

Reaction sequence 12 (genes listed for only part of it):
1) UDP-glucose => UDP-glucuronate. UDP-glucose + H2O + 2 NAD+ <=> UDP-glucuronate + 2 NADH + 2 H+ (R00286, EC 1.1.1.22). Catalysed by UDPglucose 6-dehydrogenase: FNZ07_22905, FNZ07_27945.
2) UDP-glucuronate => UDP-D-xylose. UDP-glucuronate <=> UDP-D-xylose + CO2 (R01384, EC 4.1.1.35). Catalysed by UDP-glucuronate decarboxylase: FNZ07_03575.
3) UDP-D-xylose <=> UDP-L-arabinose. Reaction R01473. No gene is listed for this step.

Further reactions:
UDP-glucose <=> UDP-alpha-D-galactose (R00291, EC 5.1.3.2). Catalysed by UDP-glucose 4-epimerase: galE (FNZ07_18375).
D-Glucose 1-phosphate => ADP-glucose. ATP + D-Glucose 1-phosphate <=> Diphosphate + ADP-glucose (R00948, EC 2.7.7.27). Catalysed by glucose-1-phosphate adenylyltransferase: glgC (FNZ07_20510).
alpha-D-Glucose 6-phosphate <=> D-Fructose 6-phosphate (R13199, EC 5.3.1.9). Catalysed by glucose-6-phosphate isomerase: FNZ07_22680.
N-Acetyl-D-glucosamine => N-Acetyl-alpha-D-glucosamine 1-phosphate. N-Acetyl-D-glucosamine + ATP <=> N-Acetyl-alpha-D-glucosamine 1-phosphate + ADP (R08968, EC 2.7.1.162, 2.7.1.-). Catalysed by N-acetylmuramate 1-kinase: FNZ07_30480.
D-Fructose => D-Fructose 6-phosphate. ATP + D-Fructose <=> ADP + D-Fructose 6-phosphate (R00760, EC 2.7.1.4). Catalysed by fructokinase: FNZ07_14780.

This pathway is Biosynthesis of nucleotide sugars - Paraburkholderia megapolitana.
KEGG pathway pmeg01250
Class: Pathway map

Modules complete in this genome:
CMP-KDO biosynthesis, ribulose-5P => CMP-KDO (M00063)
ADP-LDmanHep biosynthesis, sedoheptulose-7P => ADP-LDmanHep (M00064)
UDP-Glc biosynthesis, Glc => UDP-Glc (M00549)
UDP-GlcNAc biosynthesis, prokaryotes, Fru-6P => UDP-GlcNAc (M00909)
UDP-MurNAc biosynthesis, Fru-6P => UDP-MurNAc (M00995)
GDP-DDmanHep biosynthesis, sedoheptulose-7P => GDP-DDmanHep (M01028)
UDP-ManNAcA biosynthesis, UDP-GlcNAc => UDP-ManNAcA (M01014)
UDP-MurNAc biosynthesis, anhMurNAc => UDP-MurNAc (M00996)
GDP-Man biosynthesis, Fru-6P => GDP-Man (M01000)
GDP-6-deoxy-Tal biosynthesis, GDP-Man => GDP-6-deoxy-Tal (M01019)
